Flagellar assembly - Thermotoga petrophila RKU-1
KEGG pathway tpt02040
Organism: Thermotoga petrophila RKU-1 (Prokaryotes > Bacteria > Thermotogota > Thermotoga)
The steps and any description are KEGG's general ones. This genome's genes are matched to them by orthology.
Class: Cellular Processes > Cell motility

## Genes
Tpet_1417: flagellar hook-basal body complex subunit FliE [K02408]
Tpet_0703: flagellar M-ring protein FliF [K02409]
Tpet_0704: flagellar motor switch protein FliG [K02410]
Tpet_0705: Flagellar biosynthesis/type III secretory pathway protein-like protein [K02411]
Tpet_0706: type III secretion system ATPase, FliI/YscN [K02412; EC 7.4.2.8]
Tpet_0410: flagellar export protein FliJ [K02413]
Tpet_0253: flagellar basal body-associated protein FliL [K02415]
Tpet_0252: flagellar motor switch protein FliM [K02416]
Tpet_0251: CheC, inhibitor of MCP methylation [K02417]
Tpet_0231: hypothetical protein [K02418]
Tpet_0232: flagellar biosynthetic protein FliP [K02419]
Tpet_0233: flagellar biosynthetic protein FliQ [K02420]
Tpet_0017: flagellar biosynthetic protein FliR [K02421]
Tpet_0019: flagellar biosynthesis protein FlhA [K02400]
Tpet_0018: flagellar biosynthetic protein FlhB [K02401]
Tpet_1251: SAF domain [K02386]
Tpet_1419: flagellar basal-body rod protein FlgB [K02387]
Tpet_1418: flagellar basal-body rod protein FlgC [K02388]
Tpet_0258: flagellar hook capping protein [K02389]
Tpet_0257: protein of unknown function DUF1078 domain protein [K02390]
Tpet_1249: protein of unknown function DUF1078 domain protein [K02391]
Tpet_1250: flagellar basal-body rod protein FlgG [K02392]
Tpet_1252: flagellar L-ring protein [K02393]
Tpet_1253: flagellar P-ring protein [K02394]
Tpet_0295: Mannosyl-glycoprotein endo-beta-N-acetylglucosamidase [K02395]
Tpet_0841: flagellar hook-associated protein FlgK [K02396]
Tpet_0842: flagellar hook-associated protein 3 [K02397]
Tpet_0170: flagellin domain protein [K02406]
Tpet_0793: flagellin domain protein [K02406]
Tpet_1623: flagellar hook-associated 2 domain protein [K02407]
Tpet_1574: flagellar protein FliS [K02422]
Tpet_0255: MotA/TolQ/ExbB proton channel [K02556]
Tpet_0254: OmpA/MotB domain protein [K02557]
Tpet_0839: anti-sigma-28 factor, FlgM [K02398]
Tpet_1343: RNA polymerase, sigma 70 subunit, RpoD family [K03086]
Tpet_0025: RNA polymerase, sigma 28 subunit, FliA/WhiG [K02405]
